Cardiolipin Biosynthesis CL(10:0/12:0/21:0/i-24:0) (SMP0176654, PW178346)

Organism: Homo sapiens
Category: Metabolic

Summary:
Cardiolipin (CL) is an important component of the inner mitochondrial membrane where it constitutes about 20% of the total lipid composition. It is essential for the optimal function of numerous enzymes that are involved in mitochondrial energy metabolism (Wikipedia). Cardiolipin biosynthesis occurs mainly in the mitochondria, but there also exists an alternative synthesis route for CDP-diacylglycerol that takes place in the endoplasmic reticulum. This second route may supplement this pathway. All membrane-localized enzymes are coloured dark green in the image. First, dihydroxyacetone phosphate (or glycerone phosphate) from glycolysis is used by the cytosolic enzyme glycerol-3-phosphate dehydrogenase [NAD(+)] to synthesize sn-glycerol 3-phosphate. Second, the mitochondrial outer membrane enzyme glycerol-3-phosphate acyltransferase esterifies an acyl-group to the sn-1 position of sn-glycerol 3-phosphate to form 1-acyl-sn-glycerol 3-phosphate (lysophosphatidic acid or LPA). Third, the enzyme 1-acyl-sn-glycerol-3-phosphate acyltransferase converts LPA into phosphatidic acid (PA or 1,2-diacyl-sn-glycerol 3-phosphate) by esterifying an acyl-group to the sn-2 position of the glycerol backbone. PA is then transferred to the inner mitochondrial membrane to continue cardiolipin synthesis. Fourth, magnesium-dependent phosphatidate cytidylyltransferase catalyzes the conversion of PA into CDP-diacylglycerol. Fifth, CDP-diacylglycerol--glycerol-3-phosphate 3-phosphatidyltransferase synthesizes phosphatidylglycerophosphate (PGP). Sixth, phosphatidylglycerophosphatase and protein-tyrosine phosphatase dephosphorylates PGP to form phosphatidylglycerol (PG). Last, cardiolipin synthase catalyzes the synthesis of cardiolipin by transferring a phosphatidyl group from a second CDP-diacylglycerol to PG. It requires a divalent metal cation cofactor.

References:
PMID 16678169, PMID 21173190, PMID 22409430, PMID 16460752, PMID 24549054, PMID 7772607, PMID 14702039, PMID 17974005